A KEGG organism pathway
Organism: Chelativorans sp. BNC1 (Prokaryotes > Bacteria > Alphaproteobacteria > Chelativorans)
The steps and any description are KEGG's general ones. This genome's genes are matched to them by orthology.

Reaction sequence 1
1) Pyruvate => (S)-2-Acetolactate. (S)-2-Acetolactate + CO2 <=> 2 Pyruvate (R00226, EC 2.2.1.6). Catalysed by acetolactate synthase I/II/III large subunit: Meso_0823, Meso_1062, Meso_1488, Meso_2037, Meso_2924, Meso_2939, Meso_3304, Meso_3590; acetolactate synthase I/III small subunit: Meso_1489.
2) (S)-2-Acetolactate <=> 3-Hydroxy-3-methyl-2-oxobutanoic acid (R05071, EC 1.1.1.86). Catalysed by ketol-acid reductoisomerase: Meso_1496.
3) 3-Hydroxy-3-methyl-2-oxobutanoic acid => (R)-2,3-Dihydroxy-3-methylbutanoate. (R)-2,3-Dihydroxy-3-methylbutanoate + NADP+ <=> 3-Hydroxy-3-methyl-2-oxobutanoic acid + NADPH + H+ (R04440, EC 1.1.1.86). Catalysed by ketol-acid reductoisomerase: Meso_1496.
  Alternative to steps 2-3: (S)-2-Acetolactate => (R)-2,3-Dihydroxy-3-methylbutanoate. (R)-2,3-Dihydroxy-3-methylbutanoate + NADP+ <=> (S)-2-Acetolactate + NADPH + H+ (R04439, EC 1.1.1.86). Catalysed by ketol-acid reductoisomerase: Meso_1496.
4) (R)-2,3-Dihydroxy-3-methylbutanoate => 3-Methyl-2-oxobutanoic acid. (R)-2,3-Dihydroxy-3-methylbutanoate <=> 3-Methyl-2-oxobutanoic acid + H2O (R04441, EC 4.2.1.9). Catalysed by dihydroxy-acid dehydratase: Meso_1688, Meso_2666.
5) 3-Methyl-2-oxobutanoic acid <=> L-Valine. L-Valine + 2-Oxoglutarate <=> 3-Methyl-2-oxobutanoic acid + L-Glutamate (R01214, EC 2.6.1.42). Catalysed by branched-chain amino acid aminotransferase: Meso_2140.
6) New starting compound: 2-Oxobutanoate => (S)-2-Aceto-2-hydroxybutanoate. Pyruvate + 2-Oxobutanoate <=> (S)-2-Aceto-2-hydroxybutanoate + CO2 (R08648, EC 2.2.1.6). Catalysed by acetolactate synthase I/II/III large subunit: Meso_0823, Meso_1062, Meso_1488, Meso_2037, Meso_2924, Meso_2939, Meso_3304, Meso_3590; acetolactate synthase I/III small subunit: Meso_1489.
7) (S)-2-Aceto-2-hydroxybutanoate <=> (R)-3-Hydroxy-3-methyl-2-oxopentanoate (R05069, EC 1.1.1.86). Catalysed by ketol-acid reductoisomerase: Meso_1496.
8) (R)-3-Hydroxy-3-methyl-2-oxopentanoate => (R)-2,3-Dihydroxy-3-methylpentanoate. (R)-2,3-Dihydroxy-3-methylpentanoate + NADP+ <=> (R)-3-Hydroxy-3-methyl-2-oxopentanoate + NADPH + H+ (R05068, EC 1.1.1.86). Catalysed by ketol-acid reductoisomerase: Meso_1496.
9) (R)-2,3-Dihydroxy-3-methylpentanoate => (S)-3-Methyl-2-oxopentanoic acid. (R)-2,3-Dihydroxy-3-methylpentanoate <=> (S)-3-Methyl-2-oxopentanoic acid + H2O (R05070, EC 4.2.1.9). Catalysed by dihydroxy-acid dehydratase: Meso_1688, Meso_2666.
10) (S)-3-Methyl-2-oxopentanoic acid <=> L-Isoleucine. L-Isoleucine + 2-Oxoglutarate <=> (S)-3-Methyl-2-oxopentanoic acid + L-Glutamate (R02199, EC 2.6.1.42). Catalysed by branched-chain amino acid aminotransferase: Meso_2140.

Reaction sequence 2
1) Oxaloacetate + Acetyl-CoA => Citrate. Citrate + CoA <=> Acetyl-CoA + H2O + Oxaloacetate (R00351, EC 2.3.3.1). Catalysed by citrate synthase: Meso_1646, Meso_2391, Meso_4477.
2) Citrate => Isocitrate. Citrate <=> cis-Aconitate + H2O (R01325, EC 4.2.1.3). Catalysed by aconitate hydratase A / 2-methylisocitrate dehydratase: Meso_3357. Then: Isocitrate <=> cis-Aconitate + H2O (R01900, EC 4.2.1.3). Catalysed by aconitate hydratase A / 2-methylisocitrate dehydratase: Meso_3357. Alternatively: Citrate <=> Isocitrate (R01324, EC 4.2.1.3). Catalysed by aconitate hydratase A / 2-methylisocitrate dehydratase: Meso_3357.
3) Isocitrate => 2-Oxoglutarate. Isocitrate + NADP+ <=> Oxalosuccinate + NADPH + H+ (R01899, EC 1.1.1.42). Catalysed by isocitrate dehydrogenase: Meso_1267. Then: Oxalosuccinate <=> 2-Oxoglutarate + CO2 (R00268, EC 1.1.1.42). Catalysed by isocitrate dehydrogenase: Meso_1267. Alternatively: Isocitrate + NADP+ <=> 2-Oxoglutarate + CO2 + NADPH + H+ (R00267, EC 1.1.1.42). Catalysed by isocitrate dehydrogenase: Meso_1267.

Reaction sequence 3
1) L-Glutamate => N-Acetyl-L-glutamate. Acetyl-CoA + L-Glutamate <=> CoA + N-Acetyl-L-glutamate (R00259, EC 2.3.1.1). Catalysed by glutamate N-acetyltransferase / amino-acid N-acetyltransferase: Meso_3012.
2) N-Acetyl-L-glutamate => N-Acetyl-L-glutamate 5-phosphate. ATP + N-Acetyl-L-glutamate <=> ADP + N-Acetyl-L-glutamate 5-phosphate (R02649, EC 2.7.2.8). Catalysed by acetylglutamate kinase: Meso_0380.
3) N-Acetyl-L-glutamate 5-phosphate => N-Acetyl-L-glutamate 5-semialdehyde. N-Acetyl-L-glutamate 5-semialdehyde + Orthophosphate + NADP+ <=> N-Acetyl-L-glutamate 5-phosphate + NADPH + H+ (R03443, EC 1.2.1.38). Catalysed by N-acetyl-gamma-glutamyl-phosphate reductase: Meso_1161.
4) N-Acetyl-L-glutamate 5-semialdehyde => N-Acetylornithine. N-Acetylornithine + 2-Oxoglutarate <=> N-Acetyl-L-glutamate 5-semialdehyde + L-Glutamate (R02283, EC 2.6.1.11). Catalysed by acetylornithine/N-succinyldiaminopimelate aminotransferase: Meso_0009.
5) N-Acetylornithine => L-Ornithine. N-Acetylornithine + L-Glutamate <=> L-Ornithine + N-Acetyl-L-glutamate (R02282, EC 2.3.1.35). Catalysed by glutamate N-acetyltransferase / amino-acid N-acetyltransferase: Meso_3012.

Reaction sequence 4
1) 3-Methyl-2-oxobutanoic acid + Acetyl-CoA => alpha-Isopropylmalate. alpha-Isopropylmalate + CoA <=> Acetyl-CoA + 3-Methyl-2-oxobutanoic acid + H2O (R01213, EC 2.3.3.13). Catalysed by 2-isopropylmalate synthase: Meso_0969, Meso_2190.
2) alpha-Isopropylmalate => (2R,3S)-3-Isopropylmalate. alpha-Isopropylmalate <=> 2-Isopropylmaleate + H2O (R03968, EC 4.2.1.33). Catalysed by 3-isopropylmalate/(R)-2-methylmalate dehydratase large subunit: Meso_3448; 3-isopropylmalate/(R)-2-methylmalate dehydratase small subunit: Meso_3269. Then: (2R,3S)-3-Isopropylmalate <=> 2-Isopropylmaleate + H2O (R04001, EC 4.2.1.33). Catalysed by 3-isopropylmalate/(R)-2-methylmalate dehydratase large subunit: Meso_3448; 3-isopropylmalate/(R)-2-methylmalate dehydratase small subunit: Meso_3269.
3) (2R,3S)-3-Isopropylmalate => 4-Methyl-2-oxopentanoate. (2R,3S)-3-Isopropylmalate + NAD+ <=> (2S)-2-Isopropyl-3-oxosuccinate + NADH + H+ (R04426, EC 1.1.1.85). Catalysed by 3-isopropylmalate dehydrogenase: Meso_3381. Then: 4-Methyl-2-oxopentanoate + CO2 <=> (2S)-2-Isopropyl-3-oxosuccinate (R01652). Non-enzymatic.

Reaction sequence 5 (genes listed for only part of it)
1) Pyruvate => (R)-2-Methylmalate. Reaction R07399. No gene is listed for this step.
2) (R)-2-Methylmalate => 2-Methylmaleate. (R)-2-Methylmalate <=> 2-Methylmaleate + H2O (R03896, EC 4.2.1.35). Catalysed by 3-isopropylmalate/(R)-2-methylmalate dehydratase large subunit: Meso_3448; 3-isopropylmalate/(R)-2-methylmalate dehydratase small subunit: Meso_3269.
3) 2-Methylmaleate => D-erythro-3-Methylmalate. 2-Methylmaleate + H2O <=> D-erythro-3-Methylmalate (R03898, EC 4.2.1.35). Catalysed by 3-isopropylmalate/(R)-2-methylmalate dehydratase large subunit: Meso_3448; 3-isopropylmalate/(R)-2-methylmalate dehydratase small subunit: Meso_3269.
4) D-erythro-3-Methylmalate => 2-Oxobutanoate. 2-Oxobutanoate + CO2 + NADH + H+ <=> D-erythro-3-Methylmalate + NAD+ (R00994, EC 1.1.1.85). Catalysed by 3-isopropylmalate dehydrogenase: Meso_3381.

Further reactions
  L-Aspartate => 4-Phospho-L-aspartate. ATP + L-Aspartate <=> ADP + 4-Phospho-L-aspartate (R00480, EC 2.7.2.4). Catalysed by aspartate kinase: Meso_3001.
  4-Phospho-L-aspartate => L-Aspartate 4-semialdehyde. L-Aspartate 4-semialdehyde + Orthophosphate + NADP+ <=> 4-Phospho-L-aspartate + NADPH + H+ (R02291, EC 1.2.1.11). Catalysed by aspartate-semialdehyde dehydrogenase: Meso_3384.
  Links 2-Oxoglutarate + L-Phenylalanine and L-Glutamate + Phenylpyruvate. L-Phenylalanine + 2-Oxoglutarate <=> Phenylpyruvate + L-Glutamate (R00694, EC 2.6.1.1). Catalysed by aspartate aminotransferase: Meso_2107, Meso_3626.
  Links 2-Oxoglutarate + L-Tyrosine and L-Glutamate + 3-(4-Hydroxyphenyl)pyruvate. L-Tyrosine + 2-Oxoglutarate <=> 3-(4-Hydroxyphenyl)pyruvate + L-Glutamate (R00734, EC 2.6.1.1). Catalysed by aspartate aminotransferase: Meso_2107, Meso_3626.
  2-Oxoglutarate => Succinyl-CoA. 2-Oxoglutarate + CoA + NAD+ <=> Succinyl-CoA + CO2 + NADH + H+ (R08549, EC 1.2.1.105). Catalysed by 2-oxoglutarate dehydrogenase E1 component: Meso_3398; dihydrolipoyl dehydrogenase: Meso_1626, Meso_3400, Meso_4269; 2-oxoglutarate dehydrogenase E2 component (dihydrolipoamide succinyltransferase): Meso_3399.
  2-Oxoadipate => Glutaryl-CoA. 2-Oxoadipate + CoA + NAD+ <=> Glutaryl-CoA + CO2 + NADH + H+ (R01933, EC 1.2.1.-). Catalysed by dihydrolipoyl dehydrogenase: Meso_1626, Meso_3400, Meso_4269; 2-oxoglutarate dehydrogenase E2 component (dihydrolipoamide succinyltransferase): Meso_3399.
  Pyruvate => Acetyl-CoA. Pyruvate + CoA + NAD+ <=> Acetyl-CoA + CO2 + NADH + H+ (R00209, EC 1.2.1.104). Catalysed by pyruvate dehydrogenase E1 component subunit alpha: Meso_1630; pyruvate dehydrogenase E1 component subunit beta: Meso_1629; dihydrolipoyl dehydrogenase: Meso_1626, Meso_3400, Meso_4269; pyruvate dehydrogenase E2 component (dihydrolipoyllysine-residue acetyltransferase): Meso_1628.
  3-Methyl-2-oxobutanoic acid => 2-Methylpropanoyl-CoA. 3-Methyl-2-oxobutanoic acid + CoA + NAD+ <=> 2-Methylpropanoyl-CoA + CO2 + NADH + H+ (R01210, EC 1.2.1.25). Catalysed by dihydrolipoyl dehydrogenase: Meso_1626, Meso_3400, Meso_4269.
  2-Oxobutanoate <=> (S)-2-Aminobutanoate. (S)-2-Aminobutanoate + 2-Oxoglutarate <=> 2-Oxobutanoate + L-Glutamate (R10991, EC 2.6.1.42). Catalysed by branched-chain amino acid aminotransferase: Meso_2140.
  (S)-3-Methyl-2-oxopentanoic acid => (S)-2-Methylbutanoyl-CoA. (S)-3-Methyl-2-oxopentanoic acid + CoA + NAD+ <=> (S)-2-Methylbutanoyl-CoA + CO2 + NADH + H+ (R03171, EC 1.2.1.25). Catalysed by dihydrolipoyl dehydrogenase: Meso_1626, Meso_3400, Meso_4269.
  Oxaloacetate <=> L-Aspartate. L-Aspartate + 2-Oxoglutarate <=> Oxaloacetate + L-Glutamate (R00355, EC 2.6.1.1). Catalysed by aspartate aminotransferase: Meso_2107, Meso_3626.
  alpha-Isopropylmalate => (2R,3S)-3-Isopropylmalate. (2R,3S)-3-Isopropylmalate <=> alpha-Isopropylmalate (R10170, EC 4.2.1.33). Catalysed by 3-isopropylmalate/(R)-2-methylmalate dehydratase large subunit: Meso_3448; 3-isopropylmalate/(R)-2-methylmalate dehydratase small subunit: Meso_3269.
  (2R,3S)-3-Isopropylmalate => 4-Methyl-2-oxopentanoate. (2R,3S)-3-Isopropylmalate + NAD+ <=> 4-Methyl-2-oxopentanoate + CO2 + NADH + H+ (R10052, EC 1.1.1.85). Catalysed by 3-isopropylmalate dehydrogenase: Meso_3381.
  4-Methyl-2-oxopentanoate <=> L-Leucine. L-Leucine + 2-Oxoglutarate <=> 4-Methyl-2-oxopentanoate + L-Glutamate (R01090, EC 2.6.1.42). Catalysed by branched-chain amino acid aminotransferase: Meso_2140.
  4-Methyl-2-oxopentanoate => 3-Methylbutanoyl-CoA. 4-Methyl-2-oxopentanoate + CoA + NAD+ <=> 3-Methylbutanoyl-CoA + CO2 + NADH + H+ (R01651, EC 1.2.1.25). Catalysed by dihydrolipoyl dehydrogenase: Meso_1626, Meso_3400, Meso_4269.
  2-(2'-Methylthio)ethylmalic acid <=> 3-(2'-Methylthio)ethylmalic acid (R08620, EC 4.2.1.170). Catalysed by 3-isopropylmalate/(R)-2-methylmalate dehydratase large subunit: Meso_3448.
  Links 2-Oxo-5-methylthiopentanoic acid and Homomethionine. 2-Oxo-5-methylthiopentanoic acid + L-Amino acid <=> Homomethionine + 2-Oxo acid (R08622, EC 2.6.1.-). Catalysed by branched-chain amino acid aminotransferase: Meso_2140.
  2-(3'-Methylthio)propylmalic acid <=> 3-(3'-Methylthio)propylmalic acid (R08624, EC 4.2.1.170). Catalysed by 3-isopropylmalate/(R)-2-methylmalate dehydratase large subunit: Meso_3448.
  Links 2-Oxo-6-methylthiohexanoic acid and Dihomomethionine. 2-Oxo-6-methylthiohexanoic acid + L-Amino acid <=> Dihomomethionine + 2-Oxo acid (R08626, EC 2.6.1.-). Catalysed by branched-chain amino acid aminotransferase: Meso_2140.
  2-(4'-Methylthio)butylmalic acid <=> 3-(4'-Methylthio)butylmalic acid (R08628, EC 4.2.1.170). Catalysed by 3-isopropylmalate/(R)-2-methylmalate dehydratase large subunit: Meso_3448.
  2-(5'-Methylthio)pentylmalic acid <=> 3-(5'-Methylthio)pentylmalic acid (R08634, EC 4.2.1.170). Catalysed by 3-isopropylmalate/(R)-2-methylmalate dehydratase large subunit: Meso_3448.
  2-(6'-Methylthio)hexylmalic acid <=> 3-(6'-Methylthio)hexylmalic acid (R08641, EC 4.2.1.170). Catalysed by 3-isopropylmalate/(R)-2-methylmalate dehydratase large subunit: Meso_3448.
  2-(7'-Methylthio)heptylmalic acid <=> 3-(7'-Methylthio)heptylmalic acid (R08645, EC 4.2.1.170). Catalysed by 3-isopropylmalate/(R)-2-methylmalate dehydratase large subunit: Meso_3448.

The pathway described above: 2-Oxocarboxylic acid metabolism - Chelativorans sp. BNC1
KEGG pathway mes01210
Class: Pathway map

2-Oxocarboxylic acids, also called 2-oxo acids and alpha-keto acids, are the most elementary set of metabolites that includes pyruvate (2-oxopropanoate), 2-oxobutanoate, oxaloacetate (2-oxosuccinate) and 2-oxoglutarate. This diagram illustrates the architecture of chain extension and modification reaction modules for 2-oxocarboxylic acids. The chain extension module RM001 is a tricarboxylic pathway where acetyl-CoA derived carbon is used to extend the chain length by one. The chain modification modules RM002 (including RM032) and RM033, together with a reductive amination step (RC00006 or RC00036), generate basic and branched-chain amino acids, respectively. The modification module RM030 is used in the biosynthesis of glucosinolates, a class of plant secondary metabolites, for conversion to oxime followed by addition of thio-glucose moiety. Furthermore, the chain extension from 2-oxoadipate to 2-oxosuberate is followed by coenzyme B biosynthesis in methonogenic archaea.

Modules complete in this genome
  Valine/isoleucine biosynthesis, pyruvate => valine / 2-oxobutanoate => isoleucine (M00019)
  Ornithine biosynthesis, glutamate => ornithine (M00028)
  Citrate cycle, first carbon oxidation, oxaloacetate => 2-oxoglutarate (M00010)
  Citrate cycle, second carbon oxidation, 2-oxoglutarate => oxaloacetate (M00011)
  Leucine biosynthesis, 2-oxoisovalerate => 2-oxoisocaproate (M00432)
  Pyruvate oxidation, pyruvate => acetyl-CoA (M00307)
